De Novo Triacylglycerol Biosynthesis TG(a-25:0/i-14:0/i-20:0) (SMP0103583, PW104623)

Organism: Mus musculus
Category: Metabolic

Reactions and transport:
1. NADH + Dihydroxyacetone phosphate + Hydrogen Ion => NAD + Glycerol 3-phosphate; catalysed by Glycerol-3-phosphate dehydrogenase [NAD(+)], cytoplasmic (Gpd1)
2. Anteisopentacosanoyl-CoA + Glycerol 3-phosphate => Coenzyme A + LPA(a-25:0/0:0); catalysed by Glycerol-3-phosphate acyltransferase 1, mitochondrial (Gpam)
3. Transport: LPA(a-25:0/0:0) [Mitochondrial Outer Membrane] => LPA(a-25:0/0:0) [Endoplasmic Reticulum Membrane]
4. LPA(a-25:0/0:0) + Isotetradecanoyl-CoA => Coenzyme A + PA(a-25:0/i-14:0); catalysed by 1-acyl-sn-glycerol-3-phosphate acyltransferase beta (Agpat2)
5. Water + PA(a-25:0/i-14:0) => DG(a-25:0/i-14:0/0:0) + Phosphate; catalysed by Phosphatidate phosphatase LPIN1 (Lpin1)
6. DG(a-25:0/i-14:0/0:0) + Isoeicosanoyl-CoA => Coenzyme A + TG(a-25:0/i-14:0/i-20:0); catalysed by Diacylglycerol O-acyltransferase 1 (Dgat1)

Linked pathways:
Glycolysis via Dihydroxyacetone phosphate

Proteins:
Diacylglycerol O-acyltransferase 1 (Dgat1, Q9Z2A7); Glycerol-3-phosphate acyltransferase 1, mitochondrial (Gpam, Q61586); Phosphatidate phosphatase LPIN1 (Lpin1, Q91ZP3); 1-acyl-sn-glycerol-3-phosphate acyltransferase beta (Agpat2, Q8K3K7); Glycerol-3-phosphate dehydrogenase [NAD(+)], cytoplasmic (Gpd1, P13707)

Metabolites:
Anteisopentacosanoyl-CoA; Coenzyme A; DG(a-25:0/i-14:0/0:0); Dihydroxyacetone phosphate; Glycerol 3-phosphate; Hydrogen Ion; Isoeicosanoyl-CoA; Isotetradecanoyl-CoA; LPA(a-25:0/0:0); NAD; NADH; PA(a-25:0/i-14:0); Phosphate; TG(a-25:0/i-14:0/i-20:0); Water

Summary:
A triglyceride (TG, triacylglycerol, TAG, or triacylglyceride) is an ester derived from glycerol and three fatty acids. Triglycerides are the main constituents of body fat in humans and other animals, as well as vegetable fat. They are also present in the blood to enable the bidirectional transference of adipose fat and blood glucose from the liver, and are a major component of human skin oils (Wikipedia). De novo biosynthesis of triglycerides is also known as the phosphatidic acid pathway, and it is mainly associated with the liver and adipose tissue. All membrane-localized enzymes are coloured dark green in the image. First, dihydroxyacetone phosphate (or glycerone phosphate) from glycolysis is used by the cytosolic enzyme glycerol-3-phosphate dehydrogenase [NAD(+)] to synthesize sn-glycerol 3-phosphate. Second, the mitochondrial outer membrane enzyme glycerol-3-phosphate acyltransferase esterifies an acyl-group to the sn-1 position of sn-glycerol 3-phosphate to form 1-acyl-sn-glycerol 3-phosphate (lysophosphatidic acid or LPA). The next three steps are localized to the endoplasmic reticulum membrane. The enzyme 1-acyl-sn-glycerol-3-phosphate acyltransferase converts LPA into phosphatidic acid (1,2-diacyl-sn-glycerol 3-phosphate) by esterifying an acyl-group to the sn-2 position of the glycerol backbone. Next, magnesium-dependent phosphatidate phosphatase catalyzes the conversion of phosphatidic acid into diacylglycerol. Last, the enzyme diacylglycerol O-acyltransferase synthesizes triacylglycerol from diacylglycerol and a fatty acyl-CoA.